One subsystem of Path2Models BMID000000140954, a genome-scale metabolic model of Anaplasma marginale (strain Florida): 1 reaction and 1 gene.
The model assigns no subsystems; reactions are grouped by the KEGG pathway of their KEGG reaction, so a group may be only a fragment of its pathway. Arrows are two-way because the pipeline did not curate directions.

1. D-alanine:D-alanine ligase (ADP-forming), EC 6.3.2.4
   H(+) + D-alanyl-D-alanine + ADP + phosphate <=> 2 D-alanine zwitterion + ATP  (intracellular)
   Genes: AMF_RS05820

Subsystem: D-Alanine metabolism